# Metabolic pathways - Nocardia farcinica IFM 10152 (part 6 of 9)
KEGG pathway nfa01100
Organism: Nocardia farcinica IFM 10152 (Prokaryotes > Bacteria > Actinomycetota > Nocardia)
Genes are placed on KEGG's reference pathway by orthology. The organism may not use every step.

Further reactions:
(25R)-3alpha,7alpha-Dihydroxy-5beta-cholestanoyl-CoA <=> (25S)-3alpha,7alpha-Dihydroxy-5beta-cholestanoyl-CoA (R08739, EC 5.1.99.4). Catalysed by alpha-methylacyl-CoA racemase: NFA_53650.
Obtusifoliol <=> 4alpha-Methyl-5alpha-ergosta-8,14,24(28)-trien-3beta-ol. Obtusifoliol + 3 [Reduced NADPH---hemoprotein reductase] + 3 Oxygen <=> 4alpha-Methyl-5alpha-ergosta-8,14,24(28)-trien-3beta-ol + Formate + 3 [Oxidized NADPH---hemoprotein reductase] + 4 H2O (R05731, EC 1.14.14.154). Catalysed by sterol 14alpha-demethylase: cyp51 (NFA_25890).
3-Hydroxypropionyl-CoA <=> Propenoyl-CoA. 3-Hydroxypropionyl-CoA <=> Propenoyl-CoA + H2O (R03045, EC 4.2.1.17). Catalysed by enoyl-CoA hydratase: echA8, echA17, echA18; 3-hydroxyacyl-CoA dehydrogenase / enoyl-CoA hydratase / 3-hydroxybutyryl-CoA epimerase: fadB.
Propenoyl-CoA <=> Propanoyl-CoA. Propanoyl-CoA + NADP+ <=> Propenoyl-CoA + NADPH + H+ (R00919, EC 1.3.1.-). Catalysed by acrylyl-CoA reductase (NADPH): NFA_56130.
Lanosterol <=> 4,4-Dimethyl-5alpha-cholesta-8,14,24-trien-3beta-ol. Lanosterol + 3 [Reduced NADPH---hemoprotein reductase] + 3 Oxygen <=> 4,4-Dimethyl-5alpha-cholesta-8,14,24-trien-3beta-ol + Formate + 3 [Oxidized NADPH---hemoprotein reductase] + 4 H2O (R05640, EC 1.14.14.154). Catalysed by sterol 14alpha-demethylase: cyp51.
OPC8-CoA <=> trans-2-Enoyl-OPC8-CoA. OPC8-CoA + FAD <=> trans-2-Enoyl-OPC8-CoA + FADH2 (R07888, EC 1.3.3.6). Catalysed by acyl-CoA oxidase: NFA_24790.
3-Oxo-OPC8-CoA <=> OPC6-CoA. OPC6-CoA + Acetyl-CoA <=> CoA + 3-Oxo-OPC8-CoA (R07891, EC 2.3.1.16). Catalysed by acetyl-CoA acyltransferase: fadA2, fadA3, NFA_20950, fadA8, fadA9, fadA12.
OPC6-CoA <=> trans-2-Enoyl-OPC6-CoA. OPC6-CoA + FAD <=> trans-2-Enoyl-OPC6-CoA + FADH2 (R07892, EC 1.3.3.6). Catalysed by acyl-CoA oxidase: NFA_24790.
3-Oxo-OPC6-CoA <=> OPC4-CoA. OPC4-CoA + Acetyl-CoA <=> CoA + 3-Oxo-OPC6-CoA (R07895, EC 2.3.1.16). Catalysed by acetyl-CoA acyltransferase: fadA2, fadA3, NFA_20950, fadA8, fadA9, fadA12.
OPC4-CoA <=> trans-2-Enoyl-OPC4-CoA. OPC4-CoA + FAD <=> trans-2-Enoyl-OPC4-CoA + FADH2 (R07896, EC 1.3.3.6). Catalysed by acyl-CoA oxidase: NFA_24790.
3-Oxo-OPC4-CoA <=> (+)-7-Isojasmonic acid CoA. (+)-7-Isojasmonic acid CoA + Acetyl-CoA <=> CoA + 3-Oxo-OPC4-CoA (R07899, EC 2.3.1.16). Catalysed by acetyl-CoA acyltransferase: fadA2, fadA3, NFA_20950, fadA8, fadA9, fadA12.
(R)-3-Hydroxybutanoyl-CoA <=> Crotonoyl-CoA. (R)-3-Hydroxybutanoyl-CoA <=> Crotonoyl-CoA + H2O (R03027, EC 4.2.1.55). Catalysed by 3-hydroxybutyryl-CoA dehydratase: NFA_24060.
(2S)-Ethylmalonyl-CoA <=> (2R)-Ethylmalonyl-CoA (R09979, EC 5.1.99.1). Catalysed by methylmalonyl-CoA/ethylmalonyl-CoA epimerase: NFA_10740.
2-Oxoglutarate <=> L-Glutamate. L-Glutamate + NADP+ + H2O <=> 2-Oxoglutarate + Ammonia + NADPH + H+ (R00248, EC 1.4.1.13, 1.4.1.4). Catalysed by glutamate dehydrogenase (NADP+): NFA_45920; glutamate synthase (NADPH) large chain: gltB (NFA_960); glutamate synthase (NADPH) small chain: gltD (NFA_970).
D-Erythrose 4-phosphate + Glycerone phosphate <=> Sedoheptulose 1,7-bisphosphate. Sedoheptulose 1,7-bisphosphate <=> Glycerone phosphate + D-Erythrose 4-phosphate (R01829, EC 4.1.2.13). Catalysed by fructose-bisphosphate aldolase, class II: fba.
Cobalt-sirohydrochlorin <=> Cobalt-factor III. Cobalt-sirohydrochlorin + S-Adenosyl-L-methionine <=> Cobalt-factor III + S-Adenosyl-L-homocysteine (R05808, EC 2.1.1.151). Catalysed by precorrin-2 C20-methyltransferase / precorrin-3B C17-methyltransferase: cobIJ.
Cobalt-precorrin 4 <=> Cobalt-precorrin 5A. Cobalt-precorrin 4 + S-Adenosyl-L-methionine <=> Cobalt-precorrin 5A + S-Adenosyl-L-homocysteine (R05810, EC 2.1.1.271). Catalysed by precorrin-4/cobalt-precorrin-4 C11-methyltransferase: NFA_50340.
Cobalt-precorrin 5A <=> Cobalt-precorrin 5B. Cobalt-precorrin 5A + H2O <=> Cobalt-precorrin 5B + Acetaldehyde (R07772, EC 3.7.1.12). Catalysed by cobalt-precorrin 5A hydrolase: NFA_40800.
Cobalt-precorrin 6 <=> Cobalt-dihydro-precorrin 6. Cobalt-precorrin 6 + NADH + H+ <=> Cobalt-dihydro-precorrin 6 + NAD+ (R05812, EC 1.3.1.106). Catalysed by precorrin-6A/cobalt-precorrin-6A reductase: cobK.
Cobalt-dihydro-precorrin 6 <=> Cobalt-precorrin 7. Cobalt-dihydro-precorrin 6 + S-Adenosyl-L-methionine <=> Cobalt-precorrin 7 + S-Adenosyl-L-homocysteine + CO2 (R07774, EC 2.1.1.196). Catalysed by precorrin-6B C5,15-methyltransferase / cobalt-precorrin-6B C5,C15-methyltransferase: cobL.
Cobalt-precorrin 7 <=> Cobalt-precorrin 8. Cobalt-precorrin 7 + S-Adenosyl-L-methionine <=> Cobalt-precorrin 8 + S-Adenosyl-L-homocysteine (R07775, EC 2.1.1.289). Catalysed by precorrin-6B C5,15-methyltransferase / cobalt-precorrin-6B C5,C15-methyltransferase: cobL.
Cobalt-precorrin 8 <=> Cobyrinate (R05814, EC 5.4.99.60). Catalysed by precorrin-8X/cobalt-precorrin-8 methylmutase: cobH.
Cobyrinate <=> Cob(II)yrinate a,c diamide. Cobyrinate + 2 L-Glutamine + 2 ATP + 2 H2O <=> Cob(II)yrinate a,c diamide + 2 L-Glutamate + 2 ADP + 2 Orthophosphate (R05815, EC 6.3.5.11). Catalysed by cobyrinic acid a,c-diamide synthase: cobB.
Dolichyl phosphate D-mannose + [Protein]-L-serine <=> (Man)1 (Ser/Thr)1. Dolichyl phosphate D-mannose + [Protein]-L-serine <=> Dolichyl phosphate + G13027 (R07620, EC 2.4.1.109). Catalysed by dolichyl-phosphate-mannose-protein mannosyltransferase: NFA_49110.
5-Oxopentanoate <=> Glutarate. 5-Oxopentanoate + NAD+ + H2O <=> Glutarate + NADH + H+ (R02401, EC 1.2.1.20). Catalysed by succinate-semialdehyde dehydrogenase / glutarate-semialdehyde dehydrogenase: NFA_26820, gabD, NFA_34350, NFA_45120, NFA_46640, NFA_49970, NFA_7250.
(S)-2-Hydroxyglutarate <=> 2-Oxoglutarate. (S)-2-Hydroxyglutarate + Quinone <=> 2-Oxoglutarate + Hydroquinone (R12217, EC 1.1.5.13). Catalysed by (S)-2-hydroxyglutarate dehydrogenase: NFA_56220.
Glutaryl-CoA <=> Crotonoyl-CoA. Glutaryl-CoA + Electron-transferring flavoprotein <=> Crotonoyl-CoA + Reduced electron-transferring flavoprotein + CO2 (R02488, EC 1.3.8.6). Catalysed by glutaryl-CoA dehydrogenase: fadE41 (NFA_48280).
L-2-Aminoadipate 6-semialdehyde <=> L-2-Aminoadipate (R13037). Catalysed by L-aminoadipate-semialdehyde dehydrogenase: NFA_9820.
L-2-Aminoadipate <=> 2-Oxoadipate. L-2-Aminoadipate + 2-Oxoglutarate <=> 2-Oxoadipate + L-Glutamate (R01939, EC 2.6.1.39). Catalysed by 2-aminoadipate transaminase: NFA_9700.
D-Glycerate <=> 2-Phospho-D-glycerate. D-Glycerate + ATP <=> 2-Phospho-D-glycerate + ADP (R08572, EC 2.7.1.165). Catalysed by glycerate 2-kinase: NFA_27590, NFA_55070.
2-Phosphoglycolate <=> Glycolate. 2-Phosphoglycolate + H2O <=> Glycolate + Orthophosphate (R01334, EC 3.1.3.18). Catalysed by phosphoglycolate phosphatase: NFA_26900, NFA_35310, NFA_43740.
Glycolate + Oxygen <=> Glyoxylate + Hydrogen peroxide (R00475, EC 1.1.3.15). Catalysed by glycolate dehydrogenase FAD-linked subunit: NFA_10070.
Glyoxylate + L-Glutamate <=> 2-Oxoglutarate + Glycine. Glycine + 2-Oxoglutarate <=> Glyoxylate + L-Glutamate (R00372, EC 2.6.1.-). Catalysed by 2-aminoadipate transaminase: NFA_9700.
Glyoxylate <=> Glycine. L-Alanine + Glyoxylate <=> Pyruvate + Glycine (R00369, EC 2.6.1.-). Catalysed by 2-aminoadipate transaminase: NFA_9700.
Malonyl-[acp] methyl ester <=> 3-Ketoglutaryl-[acp] methyl ester. Malonyl-[acp] methyl ester + Malonyl-[acyl-carrier protein] <=> 3-Ketoglutaryl-[acp] methyl ester + CO2 + Acyl-carrier protein (R10115, EC 2.3.1.179). Catalysed by 3-oxoacyl-[acyl-carrier-protein] synthase II: NFA_19080.
3-Ketoglutaryl-[acp] methyl ester <=> 3-Hydroxyglutaryl-[acp] methyl ester. 3-Ketoglutaryl-[acp] methyl ester + NADPH + H+ <=> 3-Hydroxyglutaryl-[acp] methyl ester + NADP+ (R10116, EC 1.1.1.100). Catalysed by 3-oxoacyl-[acyl-carrier protein] reductase: NFA_23600, NFA_25910, NFA_28470, NFA_33940, NFA_34110, NFA_37670, NFA_43330, NFA_4850, NFA_54610.
Glutaryl-[acp] methyl ester <=> 3-Ketopimeloyl-[acp] methyl ester. Glutaryl-[acp] methyl ester + Malonyl-[acyl-carrier protein] <=> 3-Ketopimeloyl-[acp] methyl ester + CO2 + Acyl-carrier protein (R10119, EC 2.3.1.179). Catalysed by 3-oxoacyl-[acyl-carrier-protein] synthase II: NFA_19080.
3-Ketopimeloyl-[acp] methyl ester <=> 3-Hydroxypimeloyl-[acp] methyl ester. 3-Ketopimeloyl-[acp] methyl ester + NADPH + H+ <=> 3-Hydroxypimeloyl-[acp] methyl ester + NADP+ (R10120, EC 1.1.1.100). Catalysed by 3-oxoacyl-[acyl-carrier protein] reductase: NFA_23600, NFA_25910, NFA_28470, NFA_33940, NFA_34110, NFA_37670, NFA_43330, NFA_4850, NFA_54610.
Uridine <=> alpha-D-Ribose 1-phosphate. Uridine + Orthophosphate <=> Uracil + alpha-D-Ribose 1-phosphate (R01876, EC 2.4.2.2). Catalysed by purine/pyrimidine-nucleoside phosphorylase: NFA_15710.
2-Methoxy-6-all-trans-polyprenyl-1,4-benzoquinol <=> 5-Methoxy-2-methyl-3-(all-trans-polyprenyl)benzene-1,4-diol. S-Adenosyl-L-methionine + 2-Methoxy-6-all-trans-polyprenyl-1,4-benzoquinol <=> S-Adenosyl-L-homocysteine + 5-Methoxy-2-methyl-3-(all-trans-polyprenyl)benzene-1,4-diol (R09737, EC 2.1.1.201). Catalysed by demethylmenaquinone methyltransferase / 2-methoxy-6-polyprenyl-1,4-benzoquinol methylase: ubiE.
UDP-glucose <=> UDP-glucuronate. UDP-glucose + H2O + 2 NAD+ <=> UDP-glucuronate + 2 NADH + 2 H+ (R00286, EC 1.1.1.22). Catalysed by UDPglucose 6-dehydrogenase: ugd (NFA_54240).
trans-Cinnamate <=> cis-3-(3-Carboxyethenyl)-3,5-cyclohexadiene-1,2-diol. trans-Cinnamate + Oxygen + NADH + H+ <=> cis-3-(3-Carboxyethenyl)-3,5-cyclohexadiene-1,2-diol + NAD+ (R06783, EC 1.14.12.19). Catalysed by 3-phenylpropionate/trans-cinnamate dioxygenase ferredoxin reductase component: NFA_12150, NFA_13240, NFA_33860.
4-Methylbenzyl alcohol <=> p-Tolualdehyde. 4-Methylbenzyl alcohol + NAD+ <=> p-Tolualdehyde + NADH + H+ (R05282, EC 1.1.1.90). Catalysed by aryl-alcohol dehydrogenase: NFA_25980.
2-Methylbenzyl alcohol <=> 2-Methylbenzaldehyde. 2-Methylbenzyl alcohol + NAD+ <=> 2-Methylbenzaldehyde + NADH + H+ (R05348, EC 1.1.1.90). Catalysed by aryl-alcohol dehydrogenase: NFA_25980.
3-Methylbenzyl alcohol <=> 3-Methylbenzaldehyde. 3-Methylbenzyl alcohol + NAD+ <=> 3-Methylbenzaldehyde + NADH + H+ (R05347, EC 1.1.1.90). Catalysed by aryl-alcohol dehydrogenase: NFA_25980.
3,4-Dihydroxy-L-phenylalanine <=> 4,5-seco-Dopa. 3,4-Dihydroxy-L-phenylalanine + Oxygen <=> 4,5-seco-Dopa (R08836, EC 1.13.11.-). Catalysed by 4,5-DOPA dioxygenase extradiol: NFA_43360.
Pyruvate <=> L-Alanine. L-Alanine + 2-Oxoglutarate <=> Pyruvate + L-Glutamate (R00258, EC 2.6.1.2). Catalysed by alanine-synthesizing transaminase: NFA_54270.
(6Z,9Z,12Z,15Z,18Z,21Z)-Tetracosahexaenoyl-CoA => (2E,6Z,9Z,12Z,15Z,18Z,21Z)-Tetracosaheptaenoyl-CoA. (6Z,9Z,12Z,15Z,18Z,21Z)-Tetracosahexaenoyl-CoA + Oxygen <=> (2E,6Z,9Z,12Z,15Z,18Z,21Z)-Tetracosaheptaenoyl-CoA + Hydrogen peroxide (R07934, EC 1.3.3.6). Catalysed by acyl-CoA oxidase: NFA_24790.
(6Z,9Z,12Z,15Z,18Z)-Tetracosapentaenoyl-CoA => (2E,6Z,9Z,12Z,15Z,18Z)-Tetracosahexaenoyl-CoA. (6Z,9Z,12Z,15Z,18Z)-Tetracosapentaenoyl-CoA + Oxygen <=> (2E,6Z,9Z,12Z,15Z,18Z)-Tetracosahexaenoyl-CoA + Hydrogen peroxide (R07950, EC 1.3.3.6). Catalysed by acyl-CoA oxidase: NFA_24790.
Anthraniloyl-CoA <=> 2-Methylquinolin-4-ol. Anthraniloyl-CoA + 2 Malonyl-CoA <=> 2-Methylquinolin-4-ol + 3 CO2 + 3 CoA (R12049, EC 2.3.1.-). Catalysed by acyl carrier protein: acpM (NFA_16160).
Indoleglycerol phosphate <=> Indole. Indoleglycerol phosphate <=> Indole + D-Glyceraldehyde 3-phosphate (R02340, EC 4.2.1.20). Catalysed by tryptophan synthase alpha chain: trpA; tryptophan synthase beta chain: trpB.
Acetate <=> Acetyl-CoA. ATP + Acetate + CoA <=> AMP + Diphosphate + Acetyl-CoA (R00235, EC 6.2.1.1). Catalysed by acetyl-CoA synthetase: NFA_17920, NFA_24050, NFA_3550, NFA_41510.
2-Amino-3-carboxymuconate semialdehyde <=> 2-Aminomuconate semialdehyde. 2-Amino-3-carboxymuconate semialdehyde <=> 2-Aminomuconate semialdehyde + CO2 (R04323, EC 4.1.1.45). Catalysed by aminocarboxymuconate-semialdehyde decarboxylase: NFA_32640.
2-Aminomuconate semialdehyde <=> 2-Aminomuconate. 2-Aminomuconate semialdehyde + NAD+ + H2O <=> 2-Aminomuconate + H+ + NADH (R03889, EC 1.2.1.32). Catalysed by aminomuconate-semialdehyde/2-hydroxymuconate-6-semialdehyde dehydrogenase: NFA_30520.
5,10-Methylenetetrahydrofolate <=> 5-Methyltetrahydrofolate. 5-Methyltetrahydrofolate + NAD+ <=> 5,10-Methylenetetrahydrofolate + NADH + H+ (R07168, EC 1.5.1.54). Catalysed by methylenetetrahydrofolate reductase (NADH): metF (NFA_17400).
2-Oxo-3-hydroxy-4-phosphobutanoate <=> O-Phospho-4-hydroxy-L-threonine. O-Phospho-4-hydroxy-L-threonine + 2-Oxoglutarate <=> 2-Oxo-3-hydroxy-4-phosphobutanoate + L-Glutamate (R05085, EC 2.6.1.52). Catalysed by phosphoserine aminotransferase: serC.
Pyridoxine phosphate <=> Pyridoxal phosphate. Pyridoxine phosphate + Oxygen <=> Hydrogen peroxide + Pyridoxal phosphate (R00278, EC 1.4.3.5). Catalysed by pyridoxamine 5'-phosphate oxidase: NFA_6600.
L-4-Hydroxyphenylglycine + L-Arginine + L-Serine <=> Nocardicin G. 5 ATP + 3 L-4-Hydroxyphenylglycine + L-Arginine + L-Serine + H2O <=> 5 AMP + 5 Diphosphate + Nocardicin G + L-4-Hydroxyphenylglycyl-L-arginine (R10880). Catalysed by MbtH protein: NFA_50610, NFA_5500.
5-Aminopentanal <=> 5-Aminopentanoate. 5-Aminopentanal + NAD+ + H2O <=> 5-Aminopentanoate + NADH + H+ (R12215, EC 1.2.1.19). Catalysed by aminobutyraldehyde dehydrogenase: NFA_12730.
Thiamin monophosphate <=> Thiamine. Thiamin monophosphate + H2O <=> Thiamine + Orthophosphate (R02135, EC 3.1.3.100). Catalysed by ribosome biogenesis GTPase / thiamine phosphate phosphatase: NFA_2160, NFA_45900.
17alpha-Hydroxyprogesterone <=> 5alpha-Pregnan-17alpha-ol-3,20-dione. 5alpha-Pregnan-17alpha-ol-3,20-dione + NADP+ <=> 17alpha-Hydroxyprogesterone + NADPH + H+ (R13215, EC 1.3.1.22). Catalysed by 3-oxo-5-alpha-steroid 4-dehydrogenase 1: NFA_45190.
2-trans,6-trans-Farnesal <=> Farnesoic acid. 2-trans,6-trans-Farnesal + NAD+ + H2O <=> Farnesoic acid + NADH + H+ (R08146, EC 1.2.1.3). Catalysed by aldehyde dehydrogenase (NAD+): NFA_12040, NFA_12210, NFA_46630, NFA_54770.
3-Ureidopropionate <=> beta-Alanine. 3-Ureidopropionate + H2O <=> beta-Alanine + CO2 + Ammonia (R00905, EC 3.5.1.6). Catalysed by beta-ureidopropionase / N-carbamoyl-L-amino-acid hydrolase: NFA_21000.
(R)-3-Ureidoisobutyrate <=> (R)-3-Amino-2-methylpropanoate. (R)-3-Ureidoisobutyrate + H2O <=> (R)-3-Amino-2-methylpropanoate + CO2 + Ammonia (R04666, EC 3.5.1.6). Catalysed by beta-ureidopropionase / N-carbamoyl-L-amino-acid hydrolase: NFA_21000.
Maleic acid <=> Fumarate (R01087, EC 5.2.1.1). Catalysed by maleate isomerase: NFA_21930.
L-Threonine <=> 2-Oxobutanoate. L-Threonine <=> 2-Oxobutanoate + Ammonia (R00996, EC 4.3.1.19). Catalysed by threonine dehydratase: NFA_13030, ilvA (NFA_18070), NFA_44640.
S-Adenosyl-L-homocysteine <=> S-Ribosyl-L-homocysteine. S-Adenosyl-L-homocysteine + H2O <=> S-Ribosyl-L-homocysteine + Adenine (R00194, EC 3.2.2.9). Catalysed by adenosylhomocysteine nucleosidase: NFA_44190.
Ammonia <=> L-Glutamine. ATP + L-Glutamate + Ammonia <=> ADP + Orthophosphate + L-Glutamine (R00253, EC 6.3.1.2). Catalysed by glutamine synthetase: glnA (NFA_16600), glnA2 (NFA_16670), glnA3 (NFA_21040).
(2R)-3-Sulfolactate <=> 3-Sulfopyruvate. (2R)-3-Sulfolactate + NAD+ <=> 3-Sulfopyruvate + NADH + H+ (R07136, EC 1.1.1.37). Catalysed by malate dehydrogenase: mdh.
Propanoyl-CoA <=> Propenoyl-CoA. Propanoyl-CoA + Oxygen <=> Propenoyl-CoA + Hydrogen peroxide (R12356, EC 1.3.3.6). Catalysed by acyl-CoA oxidase: NFA_24790.
3-Oxopropanoate <=> Acetyl-CoA. 3-Oxopropanoate + CoA + NAD+ <=> Acetyl-CoA + CO2 + NADH + H+ (R00705, EC 1.2.1.18, 1.2.1.27). Catalysed by malonate-semialdehyde dehydrogenase (acetylating) / methylmalonate-semialdehyde dehydrogenase: NFA_10370.
3-Oxopropanoate <=> Acetyl-CoA. 3-Oxopropanoate + CoA + NADP+ <=> Acetyl-CoA + CO2 + NADPH + H+ (R00706, EC 1.2.1.18). Catalysed by malonate-semialdehyde dehydrogenase (acetylating) / methylmalonate-semialdehyde dehydrogenase: NFA_10370.
N-Acylsphingosine <=> Sphingosine. N-Acylsphingosine + H2O <=> Fatty acid + Sphingosine (R01494, EC 3.5.1.23). Catalysed by neutral ceramidase: NFA_6470.
Reduced FMN <=> FMN. Reduced FMN + NAD+ <=> FMN + NADH + H+ (R05705, EC 1.5.1.36). Catalysed by flavin reductase (NADH): NFA_28410.
L-Ribulose 5-phosphate <=> D-Xylulose 5-phosphate (R05850, EC 5.1.3.4). Catalysed by L-ribulose-5-phosphate 4-epimerase: NFA_11550.
Acetoacetate <=> (R)-3-Hydroxybutanoate. (R)-3-Hydroxybutanoate + NAD+ <=> Acetoacetate + NADH + H+ (R01361, EC 1.1.1.30). Catalysed by 3-hydroxybutyrate dehydrogenase: NFA_28660.
L-Serine <=> Pyruvate. L-Serine <=> Pyruvate + Ammonia (R00220, EC 4.3.1.19). Catalysed by threonine dehydratase: NFA_13030, ilvA, NFA_44640.
3-Aminopropanal <=> beta-Alanine. 3-Aminopropanal + NAD+ + H2O <=> beta-Alanine + NADH + H+ (R00904, EC 1.2.1.3). Catalysed by aldehyde dehydrogenase (NAD+): NFA_12040, NFA_12210, NFA_46630, NFA_54770.
8-Amino-7-(carboxyamino)nonanoate <=> Dethiobiotin. 8-Amino-7-(carboxyamino)nonanoate + ATP <=> Dethiobiotin + ADP + Orthophosphate (R12934, EC 6.3.3.3). Catalysed by dethiobiotin synthetase: bioD.
CDP-4-dehydro-6-deoxy-D-glucose <=> CDP-4-dehydro-3,6-dideoxy-D-glucose. CDP-4-dehydro-3,6-dideoxy-D-glucose + NAD+ + H2O <=> CDP-4-dehydro-6-deoxy-D-glucose + NADH + H+ (R03391, EC 1.17.1.1). Catalysed by CDP-4-dehydro-6-deoxyglucose reductase, E1: NFA_33500.
CDP-4-dehydro-6-deoxy-D-glucose <=> CDP-4-dehydro-3,6-dideoxy-D-glucose. CDP-4-dehydro-3,6-dideoxy-D-glucose + NADP+ + H2O <=> CDP-4-dehydro-6-deoxy-D-glucose + NADPH + H+ (R03392, EC 1.17.1.1). Catalysed by CDP-4-dehydro-6-deoxyglucose reductase, E1: NFA_33500.
Testosterone <=> Dihydrotestosterone. Dihydrotestosterone + NADP+ <=> Testosterone + NADPH + H+ (R02497, EC 1.3.1.22). Catalysed by 3-oxo-5-alpha-steroid 4-dehydrogenase 1: NFA_45190.
1D-myo-Inositol 3-phosphate <=> myo-Inositol. 1D-myo-Inositol 3-phosphate + H2O <=> myo-Inositol + Orthophosphate (R01187, EC 3.1.3.25). Catalysed by myo-inositol-1(or 4)-monophosphatase: NFA_15800, NFA_18510, NFA_37570.
L-Arginine <=> Agmatine. L-Arginine <=> Agmatine + CO2 (R00566, EC 4.1.1.19). Catalysed by arginine decarboxylase: NFA_6850.
gamma-L-Glutamylputrescine <=> gamma-Glutamyl-gamma-aminobutyraldehyde. gamma-L-Glutamylputrescine + H2O + Oxygen <=> gamma-Glutamyl-gamma-aminobutyraldehyde + Ammonia + Hydrogen peroxide (R07415, EC 1.4.3.-). Catalysed by gamma-glutamylputrescine oxidase: NFA_12700.
sn-Glycerol 3-phosphate <=> 1-Acyl-sn-glycerol 3-phosphate. sn-Glycerol 3-phosphate + Acyl-CoA <=> 1-Acyl-sn-glycerol 3-phosphate + CoA (R00851, EC 2.3.1.15). Catalysed by glycerol-3-phosphate O-acyltransferase: plsB (NFA_6180).
1-Acyl-sn-glycerol 3-phosphate <=> Phosphatidate. Phosphatidate + CoA <=> 1-Acyl-sn-glycerol 3-phosphate + Acyl-CoA (R02241, EC 2.3.1.51). Catalysed by 1-acyl-sn-glycerol-3-phosphate acyltransferase: NFA_17120.
1,2-Diacyl-sn-glycerol <=> Triacylglycerol. Triacylglycerol + CoA <=> 1,2-Diacyl-sn-glycerol + Acyl-CoA (R02251, EC 2.3.1.20). Catalysed by wax synthase / diacylglycerol O-acyltransferase: NFA_11660, NFA_15730, NFA_46000, NFA_55790; diacylglycerol O-acyltransferase / trehalose O-mycolyltransferase / mycolyltransferase Ag85: fbpA, fbpB, fbpC, NFA_23770, NFA_25110, NFA_30260, NFA_32420, NFA_38260, NFA_45560, NFA_7210.
2-Hydroxy-5-methyl-1-naphthoate <=> 2,7-Dihydroxy-5-methyl-1-naphthoate. 2-Hydroxy-5-methyl-1-naphthoate + 2 Reduced ferredoxin + 2 H+ + Oxygen <=> 2,7-Dihydroxy-5-methyl-1-naphthoate + 2 Oxidized ferredoxin + H2O (R10796, EC 1.14.15.31). Catalysed by 2-hydroxy-5-methyl-1-naphthoate 7-hydroxylase: NFA_22930, NFA_45180, NFA_53110.
2,5-Dioxopentanoate <=> 2-Oxoglutarate. 2,5-Dioxopentanoate + NADP+ + H2O <=> 2-Oxoglutarate + NADPH + H+ (R00264, EC 1.2.1.26, 1.2.1.3). Catalysed by aldehyde dehydrogenase (NAD+): NFA_12040, NFA_12210, NFA_46630, NFA_54770; 2,5-dioxopentanoate dehydrogenase: NFA_35030.
(S)-1-Pyrroline-5-carboxylate <=> L-Proline. L-Proline + NAD+ <=> (S)-1-Pyrroline-5-carboxylate + NADH + H+ (R01248, EC 1.5.1.2). Catalysed by pyrroline-5-carboxylate reductase: proC.
delta-Carotene <=> alpha-Carotene (R06962, EC 5.5.1.19). Catalysed by lycopene beta-cyclase: crtL2, crtL1.
dTDP-4-oxo-6-deoxy-D-glucose <=> dTDP-4-amino-4,6-dideoxy-D-galactose. dTDP-4-amino-4,6-dideoxy-D-galactose + 2-Oxoglutarate <=> dTDP-4-oxo-6-deoxy-D-glucose + L-Glutamate (R04438, EC 2.6.1.59). Catalysed by dTDP-4-amino-4,6-dideoxygalactose transaminase: NFA_19820.
Prephenate <=> 3-(4-Hydroxyphenyl)pyruvate. Prephenate + NAD+ <=> 3-(4-Hydroxyphenyl)pyruvate + CO2 + NADH + H+ (R01728, EC 1.3.1.12). Catalysed by prephenate dehydrogenase: NFA_2360.
1-Acylglycerol <=> Glycerol. 1-Acylglycerol + H2O <=> Glycerol + Fatty acid (R01351, EC 3.1.1.23). Catalysed by acylglycerol lipase: NFA_16650.
Benzyl alcohol <=> Benzaldehyde. Benzyl alcohol + NAD+ <=> Benzaldehyde + NADH + H+ (R01763, EC 1.1.1.90). Catalysed by aryl-alcohol dehydrogenase: NFA_25980.
L-Arogenate <=> L-Phenylalanine. L-Arogenate <=> L-Phenylalanine + H2O + CO2 (R00691, EC 4.2.1.51). Catalysed by prephenate dehydratase: NFA_1330.
O-Acetyl-L-serine + Hydrogen sulfide <=> L-Cysteine. O-Acetyl-L-serine + Hydrogen sulfide <=> L-Cysteine + Acetate (R00897, EC 2.5.1.47). Catalysed by cysteine synthase: NFA_51510, PNF1_580.
L-Ornithine <=> Putrescine. L-Ornithine <=> Putrescine + CO2 (R00670, EC 4.1.1.17). Catalysed by ornithine decarboxylase: NFA_37850.
Betaine aldehyde <=> Betaine. Betaine aldehyde + NAD+ + H2O <=> Betaine + NADH + 2 H+ (R02565, EC 1.2.1.8). Catalysed by betaine-aldehyde dehydrogenase: NFA_32650.
Betaine aldehyde <=> Betaine. Betaine aldehyde + NADP+ + H2O <=> Betaine + NADPH + 2 H+ (R02566, EC 1.2.1.8). Catalysed by betaine-aldehyde dehydrogenase: NFA_32650.
UDP-alpha-D-galactose <=> UDP-alpha-D-galactofuranose (R00505, EC 5.4.99.9). Catalysed by UDP-galactopyranose mutase: glf (NFA_1760).
Hexadecanoic acid <=> Palmitoyl-CoA. ATP + Hexadecanoic acid + CoA <=> AMP + Palmitoyl-CoA + Diphosphate (R01280, EC 6.2.1.3). Catalysed by long-chain-fatty-acid---CoA ligase: NFA_32170, NFA_35420, NFA_47040, NFA_5250.
Ubiquinone + NADH + H+ => Ubiquinol + NAD+. Ubiquinone + NADH + H+ + 4 H+ <=> Ubiquinol + NAD+ + 4 H+ (R11945, EC 7.1.1.2). Catalysed by NADH-quinone oxidoreductase subunit A: nuoA (NFA_26670); NADH-quinone oxidoreductase subunit B: nuoB (NFA_26660); NADH-quinone oxidoreductase subunit C: nuoC (NFA_26650); NADH-quinone oxidoreductase subunit D: nuoD (NFA_26640); NADH-quinone oxidoreductase subunit E: nuoE (NFA_26630); NADH-quinone oxidoreductase subunit F: nuoF (NFA_26620); NADH-quinone oxidoreductase subunit G: nuoG (NFA_26610); NADH-quinone oxidoreductase subunit H: nuoH (NFA_26600); NADH-quinone oxidoreductase subunit J: nuoJ (NFA_26590); NADH-quinone oxidoreductase subunit K: nuoK (NFA_26580); NADH-quinone oxidoreductase subunit L: nuoL (NFA_26570); NADH-quinone oxidoreductase subunit M: nuoM (NFA_26560); NADH-quinone oxidoreductase subunit N: nuoN (NFA_26550).
D-Ribose 5-phosphate <=> 5-Phospho-alpha-D-ribose 1-diphosphate. ATP + D-Ribose 5-phosphate <=> AMP + 5-Phospho-alpha-D-ribose 1-diphosphate (R01049, EC 2.7.6.1). Catalysed by ribose-phosphate pyrophosphokinase: prsA (NFA_48790).
D-Ribose 5-phosphate + D-Glyceraldehyde 3-phosphate + L-Glutamine <=> Pyridoxal phosphate. D-Ribose 5-phosphate + D-Glyceraldehyde 3-phosphate + L-Glutamine <=> Pyridoxal phosphate + L-Glutamate + 3 H2O + Orthophosphate (R10089, EC 4.3.3.6). Catalysed by pyridoxal 5'-phosphate synthase pdxS subunit: NFA_37050; pyridoxal 5'-phosphate synthase pdxT subunit: NFA_37030.
2-Oxoadipate <=> Glutaryl-CoA. 2-Oxoadipate + CoA + NAD+ <=> Glutaryl-CoA + CO2 + NADH + H+ (R01933, EC 1.2.1.-). Catalysed by dihydrolipoyl dehydrogenase: NFA_52650.
Malonyl-[acyl-carrier protein] + Hexadecanoyl-[acp] <=> 3-Oxostearoyl-[acp]. Hexadecanoyl-[acp] + Malonyl-[acyl-carrier protein] <=> 3-Oxostearoyl-[acp] + Acyl-carrier protein + CO2 (R07762, EC 2.3.1.179, 2.3.1.-). Catalysed by 3-oxoacyl-[acyl-carrier-protein] synthase II: NFA_19080; fatty acid synthase, bacteria type: NFA_12570.
3-Oxostearoyl-[acp] <=> (3R)-3-Hydroxyoctadecanoyl-[acyl-carrier protein]. 3-Oxostearoyl-[acp] + NADPH + H+ <=> (3R)-3-Hydroxyoctadecanoyl-[acyl-carrier protein] + NADP+ (R07763, EC 1.1.1.100, 2.3.1.-). Catalysed by 3-oxoacyl-[acyl-carrier protein] reductase: NFA_23600, NFA_25910, NFA_28470, NFA_33940, NFA_34110, NFA_37670, NFA_43330, NFA_4850, NFA_54610; fatty acid synthase, bacteria type: NFA_12570.
(3R)-3-Hydroxyoctadecanoyl-[acyl-carrier protein] <=> (2E)-Octadecenoyl-[acp]. (3R)-3-Hydroxyoctadecanoyl-[acyl-carrier protein] <=> (2E)-Octadecenoyl-[acp] + H2O (R07764, EC 2.3.1.-). Catalysed by fatty acid synthase, bacteria type: NFA_12570.
(2E)-Octadecenoyl-[acp] <=> Octadecanoyl-[acyl-carrier protein]. (2E)-Octadecenoyl-[acp] + NADH + H+ <=> Octadecanoyl-[acyl-carrier protein] + NAD+ (R07765, EC 2.3.1.-). Catalysed by fatty acid synthase, bacteria type: NFA_12570.
Retinol <=> Retinal. Retinol + NAD+ <=> Retinal + NADH + H+ (R02124, EC 1.1.1.1). Catalysed by alcohol dehydrogenase: NFA_35620; S-(hydroxymethyl)glutathione dehydrogenase / alcohol dehydrogenase: NFA_12770, NFA_16040; alcohol dehydrogenase, propanol-preferring: NFA_22650, NFA_28910, NFA_35090, NFA_45080.
CoA <=> Acyl-carrier protein. CoA + Apo-[acyl-carrier protein] <=> Adenosine 3',5'-bisphosphate + Acyl-carrier protein (R01625, EC 2.7.8.7). Catalysed by holo-[acyl-carrier protein] synthase: acpS (NFA_12580); enterobactin synthetase component D / holo-[acyl-carrier protein] synthase: NFA_40540.
Acyl-carrier protein <=> Pantetheine 4'-phosphate. Acyl-carrier protein + H2O <=> Pantetheine 4'-phosphate + Apo-[acyl-carrier protein] (R01623, EC 3.1.4.14). Catalysed by [acyl-carrier-protein] phosphodiesterase: NFA_40550.
Pantetheine 4'-phosphate <=> Dephospho-CoA. Dephospho-CoA + H2O <=> Pantetheine 4'-phosphate + AMP (R03036, EC 3.6.1.9). Catalysed by nucleoside triphosphate diphosphatase: NFA_48740.
Hexadecanoyl-[acp] <=> Hexadecenoyl-[acyl-carrier protein]. Hexadecanoyl-[acp] + 2 Reduced ferredoxin + Oxygen + 2 H+ <=> Hexadecenoyl-[acyl-carrier protein] + 2 Oxidized ferredoxin + 2 H2O (R08161, EC 1.14.19.2). Catalysed by acyl-[acyl-carrier protein] desaturase: NFA_48120, NFA_6080.
Hexadecanoyl-[acp] <=> Palmitoyl-CoA. Hexadecanoyl-[acp] + CoA <=> Palmitoyl-CoA + Acyl-carrier protein (R10700, EC 2.3.1.-). Catalysed by fatty acid synthase, bacteria type: NFA_12570.
Acetoacetyl-CoA <=> Acetoacetate. ATP + Acetoacetate + CoA <=> AMP + Diphosphate + Acetoacetyl-CoA (R01357, EC 6.2.1.16). Catalysed by acetoacetyl-CoA synthetase: NFA_28650, NFA_50420.
Acetoacetyl-CoA <=> (S)-3-Hydroxybutanoyl-CoA. (S)-3-Hydroxybutanoyl-CoA + NADP+ <=> Acetoacetyl-CoA + NADPH + H+ (R01976, EC 1.1.1.157). Catalysed by 3-hydroxybutyryl-CoA dehydrogenase: fadB2, fadB3, fadB4, fadB5.
(S)-3-Hydroxybutanoyl-CoA <=> (R)-3-Hydroxybutanoyl-CoA (R03276, EC 5.1.2.3). Catalysed by 3-hydroxyacyl-CoA dehydrogenase / enoyl-CoA hydratase / 3-hydroxybutyryl-CoA epimerase: fadB.
(R)-3-Hydroxybutanoyl-CoA <=> Poly-beta-hydroxybutyrate. n (R)-3-Hydroxybutanoyl-CoA <=> Poly-beta-hydroxybutyrate + n CoA (R04254, EC 2.3.1.304). Catalysed by poly[(R)-3-hydroxyalkanoate] polymerase subunit PhaC: NFA_45720.
Propanoyl-CoA <=> Propanoyl phosphate. Propanoyl-CoA + Orthophosphate <=> Propanoyl phosphate + CoA (R00921, EC 2.3.1.8). Catalysed by phosphate acetyltransferase: pta.
Propanoyl-CoA <=> 2-Methylacetoacetyl-CoA. Propanoyl-CoA + Acetyl-CoA <=> CoA + 2-Methylacetoacetyl-CoA (R00927, EC 2.3.1.16). Catalysed by acetyl-CoA acyltransferase: fadA2, fadA3, NFA_20950, fadA8, fadA9, fadA12.
Propanoyl-CoA <=> Enzyme N6-(S-propyldihydrolipoyl)lysine. Propanoyl-CoA + Enzyme N6-(dihydrolipoyl)lysine <=> CoA + Enzyme N6-(S-propyldihydrolipoyl)lysine (R10998, EC 2.3.1.168). Catalysed by 2-oxoisovalerate dehydrogenase E2 component (dihydrolipoyl transacylase): NFA_10230.
2-Chloro-3-oxoadipate <=> 2,5-Dichloro-4-oxohex-2-enedioate. 2,5-Dichloro-4-oxohex-2-enedioate + 2 NADH + 2 H+ <=> 2-Chloro-3-oxoadipate + Hydrochloric acid + 2 NAD+ (R06848, EC 1.3.1.32). Catalysed by maleylacetate reductase: NFA_43640.
2,5-Dichloro-4-oxohex-2-enedioate <=> 2,5-Dichloro-carboxymethylenebut-2-en-4-olide. 2,5-Dichloro-carboxymethylenebut-2-en-4-olide + H2O <=> 2,5-Dichloro-4-oxohex-2-enedioate (R06835, EC 3.1.1.45). Catalysed by carboxymethylenebutenolidase: NFA_2280, NFA_29410.
L-Glutamate <=> L-Glutamine. L-Glutamine + H2O <=> L-Glutamate + Ammonia (R00256, EC 3.5.1.2, 6.3.5.5). Catalysed by carbamoyl-phosphate synthase large subunit: carB; carbamoyl-phosphate synthase small subunit: carA; phosphoribosylformylglycinamidine synthase subunit PurQ / glutaminase: purQ.
L-Glutamate <=> D-Glutamate (R00260, EC 5.1.1.3). Catalysed by glutamate racemase: murI (NFA_50700).
2-Oxoglutarate <=> L-Glutamate. 2 L-Glutamate + NADP+ <=> L-Glutamine + 2-Oxoglutarate + NADPH + H+ (R00114, EC 1.4.1.13). Catalysed by glutamate synthase (NADPH) large chain: gltB; glutamate synthase (NADPH) small chain: gltD.
L-Glutamate <=> (S)-1-Pyrroline-5-carboxylate. (S)-1-Pyrroline-5-carboxylate + NAD+ + 2 H2O <=> L-Glutamate + NADH + H+ (R00707, EC 1.2.1.88). Catalysed by 1-pyrroline-5-carboxylate dehydrogenase: NFA_47480.
2-Oxoglutarate <=> L-Glutamate. L-Glutamate + NAD+ + H2O <=> 2-Oxoglutarate + Ammonia + NADH + H+ (R00243, EC 1.4.1.2). Catalysed by glutamate dehydrogenase: NFA_12260, NFA_13060.
L-erythro-4-Hydroxyglutamate <=> L-1-Pyrroline-3-hydroxy-5-carboxylate. L-1-Pyrroline-3-hydroxy-5-carboxylate + NAD+ + 2 H2O <=> L-erythro-4-Hydroxyglutamate + NADH + H+ (R04444, EC 1.2.1.88). Catalysed by 1-pyrroline-5-carboxylate dehydrogenase: NFA_47480.
